One subsystem of EMBL GEMs Acetobacterium wieringae DSM 1911, a genome-scale metabolic model of Acetobacterium wieringae DSM 1911: 3 reactions and 6 genes.
The model file names no subsystems; reactions are grouped by the subsystem or pathway that their identifiers have in BiGG, VMH, KEGG or MetaCyc, so a group may be only a fragment of its pathway.

1. Alcohol dehydrogenase  glycerol  NADP, EC 1.1.1.72
   D-Glyceraldehyde + H+ + NADPH → Glycerol + NADP+  (cytosol)
   Genes: WP_070370164.1

2. Glycerol dehydratase, EC 4.2.1.30
   Glycerol → H2O + 3-Hydroxypropanal  (cytosol)
   Genes: WP_070371829.1 and WP_070371830.1 and WP_070371937.1

3. Dihydroxyacetone kinase, EC 2.7.1.29
   ATP + Dihydroxyacetone → ADP + Dihydroxyacetone phosphate + H+  (cytosol)
   Genes: WP_070369875.1 or WP_070370215.1

Genes: WP_070370164.1, WP_070369875.1, WP_070370215.1, WP_070371829.1, WP_070371830.1, WP_070371937.1

Subsystem: Glycerolipid metabolism